Metabolic pathways - Cupriavidus cauae (part 6 of 9)
KEGG pathway ccax01100
Organism: Cupriavidus cauae (Prokaryotes > Bacteria > Betaproteobacteria > Cupriavidus)
Projected from a reference pathway through KEGG orthologs, so not all of it need apply to this organism.

[Further reactions]
  Geranylgeranyl diphosphate <=> Prephytoene diphosphate. 2 Geranylgeranyl diphosphate <=> Diphosphate + Prephytoene diphosphate (R02065, EC 2.5.1.32). Catalysed by 15-cis-phytoene synthase: hpnD (KZ686_10510).
  Prephytoene diphosphate <=> 15-cis-Phytoene. Prephytoene diphosphate <=> Diphosphate + 15-cis-Phytoene (R04218, EC 2.5.1.32). Catalysed by 15-cis-phytoene synthase: hpnD.
  trans-Anhydromevalonate 5-phosphate <=> Isopentenyl phosphate. trans-Anhydromevalonate 5-phosphate <=> Isopentenyl phosphate + CO2 (R12895, EC 4.1.1.126). Catalysed by flavin prenyltransferase: KZ686_01800.
  Phosphoenolpyruvate <=> Pyruvate. ATP + Pyruvate <=> ADP + Phosphoenolpyruvate (R00200, EC 2.7.1.40). Catalysed by pyruvate kinase: pyk (KZ686_02940), pyk (KZ686_15315).
  5-Methylphenazine-1-carboxylate <=> Pyocyanine. 5-Methylphenazine-1-carboxylate + NADH + Oxygen <=> Pyocyanine + NAD+ + CO2 + H2O (R11346, EC 1.14.13.218). Catalysed by 5-methylphenazine-1-carboxylate 1-monooxygenase: KZ686_15255.
  5-Aminopentanoate <=> 5-Oxopentanoate. 5-Aminopentanoate + 2-Oxoglutarate <=> 5-Oxopentanoate + L-Glutamate (R02274, EC 2.6.1.48). Catalysed by 4-aminobutyrate aminotransferase / (S)-3-amino-2-methylpropionate transaminase / 5-aminovalerate transaminase: KZ686_18480.
  5-Oxopentanoate <=> Glutarate. 5-Oxopentanoate + NAD+ + H2O <=> Glutarate + NADH + H+ (R02401, EC 1.2.1.20). Catalysed by succinate-semialdehyde dehydrogenase / glutarate-semialdehyde dehydrogenase: KZ686_07020, KZ686_12175, KZ686_16380, gabD, KZ686_20905.
  Glutarate <=> Glutaryl-CoA. Glutarate + Succinyl-CoA <=> Glutaryl-CoA + Succinate (R13035, EC 2.8.3.-). Catalysed by glutaryl-CoA transferase: KZ686_07445, KZ686_23690.
  Glutaryl-CoA <=> Crotonoyl-CoA. Glutaryl-CoA + Electron-transferring flavoprotein <=> Crotonoyl-CoA + Reduced electron-transferring flavoprotein + CO2 (R02488, EC 1.3.8.6). Catalysed by glutaryl-CoA dehydrogenase: KZ686_07185.
  D-Lysine <=> 6-Amino-2-oxohexanoate (R13034). Catalysed by D-lysine oxidase: KZ686_13790.
  Delta1-Piperideine-2-carboxylate <=> L-Pipecolate. L-Pipecolate + NADP+ <=> Delta1-Piperideine-2-carboxylate + NADPH + H+ (R02203, EC 1.5.1.1). Catalysed by 1-piperideine-2-carboxylate/1-pyrroline-2-carboxylate reductase [NAD(P)H]: KZ686_03315.
  L-2-Aminoadipate 6-semialdehyde <=> L-2-Aminoadipate (R13037). Catalysed by L-aminoadipate-semialdehyde dehydrogenase: KZ686_01810.
  L-2-Aminoadipate <=> 2-Oxoadipate. L-2-Aminoadipate + 2-Oxoglutarate <=> 2-Oxoadipate + L-Glutamate (R01939, EC 2.6.1.39). Catalysed by 2-aminoadipate transaminase: KZ686_14375.
  Hydrogenobyrinate a,c diamide <=> Cob(II)yrinate a,c diamide. Hydrogenobyrinate a,c diamide + Cobalt ion + ATP + H2O <=> Cob(II)yrinate a,c diamide + Orthophosphate + ADP + H+ (R05227, EC 6.6.1.2). Catalysed by cobaltochelatase CobS: KZ686_22045; cobaltochelatase CobT: KZ686_22050.
  D-Glycerate <=> 2-Phospho-D-glycerate. D-Glycerate + ATP <=> 2-Phospho-D-glycerate + ADP (R08572, EC 2.7.1.165). Catalysed by glycerate 2-kinase: KZ686_02935, KZ686_06195.
  Uridine <=> alpha-D-Ribose 1-phosphate. Uridine + Orthophosphate <=> Uracil + alpha-D-Ribose 1-phosphate (R01876, EC 2.4.2.2). Catalysed by purine/pyrimidine-nucleoside phosphorylase: KZ686_00560.
  D-Ribulose 1-phosphate <=> Glycerone phosphate. D-Ribulose 1-phosphate <=> Glycerone phosphate + Glycolaldehyde (R12696, EC 4.1.2.17). Catalysed by L-fuculose-phosphate aldolase: KZ686_21155, KZ686_21485.
  Demethylmenaquinol <=> Menaquinol. Demethylmenaquinol + S-Adenosyl-L-methionine <=> Menaquinol + S-Adenosyl-L-homocysteine (R09736, EC 2.1.1.163). Catalysed by demethylmenaquinone methyltransferase / 2-methoxy-6-polyprenyl-1,4-benzoquinol methylase: ubiE.
  trans-3-Hydroxycinnamate <=> trans-2,3-Dihydroxycinnamate. trans-3-Hydroxycinnamate + Oxygen + NADH + H+ <=> trans-2,3-Dihydroxycinnamate + H2O + NAD+ (R06787, EC 1.14.13.127). Catalysed by 3-(3-hydroxy-phenyl)propionate hydroxylase: KZ686_21090, KZ686_22350.
  Coproporphyrin III <=> Fe-coproporphyrin III. Fe-coproporphyrin III + 2 H+ <=> Coproporphyrin III + Fe2+ (R11329, EC 4.99.1.9). Catalysed by protoporphyrin/coproporphyrin ferrochelatase: hemH.
  Pyruvate <=> L-Alanine. L-Alanine + 2-Oxoglutarate <=> Pyruvate + L-Glutamate (R00258, EC 2.6.1.2). Catalysed by alanine-synthesizing transaminase: KZ686_12685.
  N-Acetyl-L-citrulline <=> L-Citrulline. N-Acetyl-L-citrulline + H2O <=> Acetate + L-Citrulline (R09107, EC 3.5.1.16). Catalysed by acetylornithine deacetylase: argE, KZ686_18505.
  Anthraniloyl-CoA <=> 2-Methylquinolin-4-ol. Anthraniloyl-CoA + 2 Malonyl-CoA <=> 2-Methylquinolin-4-ol + 3 CO2 + 3 CoA (R12049, EC 2.3.1.-). Catalysed by acyl carrier protein: acpP (KZ686_14015), KZ686_22415.
  Indoleglycerol phosphate <=> Indole. Indoleglycerol phosphate <=> Indole + D-Glyceraldehyde 3-phosphate (R02340, EC 4.2.1.20). Catalysed by tryptophan synthase alpha chain: trpA; tryptophan synthase beta chain: trpB.
  Acetyl phosphate <=> Acetyl-CoA. Acetyl-CoA + Orthophosphate <=> CoA + Acetyl phosphate (R00230, EC 2.3.1.8). Catalysed by phosphate acetyltransferase: pta (KZ686_22060).
  Acetate <=> Acetyl-CoA. ATP + Acetate + CoA <=> AMP + Diphosphate + Acetyl-CoA (R00235, EC 6.2.1.1). Catalysed by acetyl-CoA synthetase: KZ686_09240, acs (KZ686_13835).
  L-Gulonate <=> L-Gulono-1,4-lactone. L-Gulono-1,4-lactone + H2O <=> L-Gulonate (R02933, EC 3.1.1.17). Catalysed by gluconolactonase: KZ686_11715.
  2-Aminomuconate semialdehyde <=> 2-Aminomuconate. 2-Aminomuconate semialdehyde + NAD+ + H2O <=> 2-Aminomuconate + H+ + NADH (R03889, EC 1.2.1.32). Catalysed by aminomuconate-semialdehyde/2-hydroxymuconate-6-semialdehyde dehydrogenase: KZ686_09990.
  CO2 <=> Formate. Formate + NADP+ <=> CO2 + NADPH + H+ (R00134, EC 1.17.1.10). Catalysed by formate dehydrogenase (NADP+) alpha subunit: fdhF (KZ686_11545).
  5,10-Methylenetetrahydrofolate <=> 5-Methyltetrahydrofolate. 5-Methyltetrahydrofolate + NAD+ <=> 5,10-Methylenetetrahydrofolate + NADH + H+ (R07168, EC 1.5.1.54). Catalysed by methylenetetrahydrofolate reductase (NADH): metF (KZ686_04780).
  L-4-Hydroxyphenylglycine + L-Arginine + L-Serine <=> Nocardicin G. 5 ATP + 3 L-4-Hydroxyphenylglycine + L-Arginine + L-Serine + H2O <=> 5 AMP + 5 Diphosphate + Nocardicin G + L-4-Hydroxyphenylglycyl-L-arginine (R10880). Catalysed by MbtH protein: KZ686_18050.
  2-Dehydro-3-deoxy-D-gluconate <=> 2-Dehydro-3-deoxy-6-phospho-D-gluconate. ATP + 2-Dehydro-3-deoxy-D-gluconate <=> ADP + 2-Dehydro-3-deoxy-6-phospho-D-gluconate (R01541, EC 2.7.1.45). Catalysed by 2-dehydro-3-deoxygluconokinase: KZ686_16785.
  D-Galactonate <=> 2-Dehydro-3-deoxy-D-galactonate. D-Galactonate <=> 2-Dehydro-3-deoxy-D-galactonate + H2O (R03033, EC 4.2.1.6). Catalysed by galactonate dehydratase: KZ686_15615.
  Thiamin monophosphate <=> Thiamine. Thiamin monophosphate + H2O <=> Thiamine + Orthophosphate (R02135, EC 3.1.3.100). Catalysed by ribosome biogenesis GTPase / thiamine phosphate phosphatase: rsgA (KZ686_14450).
  2-trans,6-trans-Farnesal <=> Farnesoic acid. 2-trans,6-trans-Farnesal + NAD+ + H2O <=> Farnesoic acid + NADH + H+ (R08146, EC 1.2.1.3). Catalysed by aldehyde dehydrogenase (NAD+): KZ686_11950, KZ686_14730, KZ686_21375.
  E-Phenylitaconyl-CoA <=> (2S)-[(R)-Hydroxy(phenyl)methyl]succinyl-CoA. E-Phenylitaconyl-CoA + H2O <=> (2S)-[(R)-Hydroxy(phenyl)methyl]succinyl-CoA (R05599, EC 4.2.1.180). Catalysed by (E)-benzylidenesuccinyl-CoA hydratase: KZ686_22995.
  Naphthalene <=> cis-1,2-Dihydronaphthalene-1,2-diol. Naphthalene + Oxygen + NADH + H+ <=> cis-1,2-Dihydronaphthalene-1,2-diol + NAD+ (R02968, EC 1.14.12.12). Catalysed by naphthalene 1,2-dioxygenase ferredoxin component: KZ686_18775; naphthalene 1,2-dioxygenase ferredoxin reductase component: KZ686_18760.
  L-Threonine <=> 2-Oxobutanoate. L-Threonine <=> 2-Oxobutanoate + Ammonia (R00996, EC 4.3.1.19). Catalysed by threonine dehydratase: ilvA (KZ686_05945).
  S-Adenosyl-L-homocysteine <=> S-Ribosyl-L-homocysteine. S-Adenosyl-L-homocysteine + H2O <=> S-Ribosyl-L-homocysteine + Adenine (R00194, EC 3.2.2.9). Catalysed by adenosylhomocysteine nucleosidase: KZ686_01765.
  7,8-Dihydroneopterin 3'-triphosphate <=> 6-Pyruvoyltetrahydropterin. 7,8-Dihydroneopterin 3'-triphosphate <=> 6-Pyruvoyltetrahydropterin + Triphosphate (R04286, EC 4.2.3.12). Catalysed by 6-pyruvoyltetrahydropterin/6-carboxytetrahydropterin synthase: queD.
  L-Serine <=> O-Acetyl-L-serine. L-Serine + Acetyl-CoA <=> O-Acetyl-L-serine + CoA (R00586, EC 2.3.1.30). Catalysed by serine O-acetyltransferase: cysE (KZ686_09325).
  Very-long-chain acyl-CoA <=> Very-long-chain alpha-carboxyacyl-CoA. ATP + Very-long-chain acyl-CoA + HCO3- <=> ADP + Orthophosphate + Very-long-chain alpha-carboxyacyl-CoA (R13256, EC 6.4.1.-). Catalysed by acetyl-CoA/propionyl-CoA/long-chain acyl-CoA carboxylase, biotin carboxylase, biotin carboxyl carrier protein: KZ686_24180.
  (2R)-3-Sulfolactate <=> 3-Sulfopyruvate. (2R)-3-Sulfolactate + NAD+ <=> 3-Sulfopyruvate + NADH + H+ (R07136, EC 1.1.1.37). Catalysed by malate dehydrogenase: KZ686_14290.
  Propanoyl-CoA <=> Propenoyl-CoA. Electron-transferring flavoprotein + Propanoyl-CoA <=> Reduced electron-transferring flavoprotein + Propenoyl-CoA (R04432, EC 1.3.8.1). Catalysed by butyryl-CoA dehydrogenase: KZ686_04360.
  3-Oxopropanoate <=> Acetyl-CoA. 3-Oxopropanoate + CoA + NAD+ <=> Acetyl-CoA + CO2 + NADH + H+ (R00705, EC 1.2.1.18, 1.2.1.27). Catalysed by malonate-semialdehyde dehydrogenase (acetylating) / methylmalonate-semialdehyde dehydrogenase: KZ686_16855, KZ686_17830.
  3-Oxopropanoate <=> Acetyl-CoA. 3-Oxopropanoate + CoA + NADP+ <=> Acetyl-CoA + CO2 + NADPH + H+ (R00706, EC 1.2.1.18). Catalysed by malonate-semialdehyde dehydrogenase (acetylating) / methylmalonate-semialdehyde dehydrogenase: KZ686_16855, KZ686_17830.
  5-Carboxymethyl-2-hydroxymuconate <=> 5-Carboxy-2-oxohept-3-enedioate (R04379, EC 5.3.3.10). Catalysed by 5-carboxymethyl-2-hydroxymuconate isomerase: KZ686_16630.
  Acetoacetate <=> (R)-3-Hydroxybutanoate. (R)-3-Hydroxybutanoate + NAD+ <=> Acetoacetate + NADH + H+ (R01361, EC 1.1.1.30). Catalysed by 3-hydroxybutyrate dehydrogenase: KZ686_09535.
  1-Dephospho-KDO2-lipid A <=> 1-PEtN-KDO2-lipid A. Phosphatidylethanolamine + 1-Dephospho-KDO2-lipid A <=> Diacylglycerol + 1-PEtN-KDO2-lipid A (R12202, EC 2.7.8.43). Catalysed by lipid A ethanolaminephosphotransferase: KZ686_24630, KZ686_24775.
  4'-Dephosphorylated 1-PEtN-KDO-lipid A <=> H. pylori KDO-lipid A. 4'-Dephosphorylated 1-PEtN-KDO-lipid A + H2O <=> H. pylori KDO-lipid A + (R)-3-(Tetradecanoyloxy)hexadecanoic acid (R12204, EC 3.1.1.-). Catalysed by lipid A 3-O-deacylase: KZ686_10135.
  L-Serine <=> Pyruvate. L-Serine <=> Pyruvate + Ammonia (R00220, EC 4.3.1.17, 4.3.1.19). Catalysed by L-serine dehydratase: KZ686_03085; threonine dehydratase: ilvA.
  3-Aminopropanal <=> beta-Alanine. 3-Aminopropanal + NAD+ + H2O <=> beta-Alanine + NADH + H+ (R00904, EC 1.2.1.3). Catalysed by aldehyde dehydrogenase (NAD+): KZ686_11950, KZ686_14730, KZ686_21375.
  8-Amino-7-(carboxyamino)nonanoate <=> Dethiobiotin. 8-Amino-7-(carboxyamino)nonanoate + ATP <=> Dethiobiotin + ADP + Orthophosphate (R12934, EC 6.3.3.3). Catalysed by dethiobiotin synthetase: bioD.
  CDP-4-dehydro-6-deoxy-D-glucose <=> CDP-4-dehydro-3,6-dideoxy-D-glucose. CDP-4-dehydro-3,6-dideoxy-D-glucose + NAD+ + H2O <=> CDP-4-dehydro-6-deoxy-D-glucose + NADH + H+ (R03391, EC 1.17.1.1). Catalysed by CDP-4-dehydro-6-deoxyglucose reductase, E3: KZ686_00370, KZ686_17470.
  CDP-4-dehydro-6-deoxy-D-glucose <=> CDP-4-dehydro-3,6-dideoxy-D-glucose. CDP-4-dehydro-3,6-dideoxy-D-glucose + NADP+ + H2O <=> CDP-4-dehydro-6-deoxy-D-glucose + NADPH + H+ (R03392, EC 1.17.1.1). Catalysed by CDP-4-dehydro-6-deoxyglucose reductase, E3: KZ686_00370, KZ686_17470.
  L-Histidine <=> Hercynine. L-Histidine + 3 S-Adenosyl-L-methionine + H+ <=> Hercynine + 3 S-Adenosyl-L-homocysteine (R01169, EC 2.1.1.44). Catalysed by L-histidine Nalpha-methyltransferase: egtD (KZ686_14395).
  1D-myo-Inositol 3-phosphate <=> myo-Inositol. 1D-myo-Inositol 3-phosphate + H2O <=> myo-Inositol + Orthophosphate (R01187, EC 3.1.3.25). Catalysed by myo-inositol-1(or 4)-monophosphatase: KZ686_09315.
  N4-Acetylaminobutanal <=> 4-Acetamidobutanoate. N4-Acetylaminobutanal + NAD+ + H2O <=> 4-Acetamidobutanoate + NADH + H+ (R05050, EC 1.2.1.3). Catalysed by aldehyde dehydrogenase (NAD+): KZ686_11950, KZ686_14730, KZ686_21375.
  gamma-Glutamyl-gamma-aminobutyraldehyde <=> 4-(L-gamma-Glutamylamino)butanoate. gamma-Glutamyl-gamma-aminobutyraldehyde + NAD+ + H2O <=> 4-(L-gamma-Glutamylamino)butanoate + NADH + H+ (R07417, EC 1.2.1.99). Catalysed by 4-(gamma-glutamylamino)butanal dehydrogenase: KZ686_18445.
  gamma-Glutamyl-gamma-aminobutyraldehyde <=> 4-(L-gamma-Glutamylamino)butanoate. gamma-Glutamyl-gamma-aminobutyraldehyde + NADP+ + H2O <=> 4-(L-gamma-Glutamylamino)butanoate + NADPH + H+ (R07418, EC 1.2.1.99). Catalysed by 4-(gamma-glutamylamino)butanal dehydrogenase: KZ686_18445.
  (S)-Malate <=> Pyruvate + CO2. (S)-Malate + NADP+ <=> Pyruvate + CO2 + NADPH + H+ (R00216, EC 1.1.1.40). Catalysed by malate dehydrogenase (oxaloacetate-decarboxylating)(NADP+): KZ686_00985, KZ686_08355.
  1-Acyl-sn-glycerol 3-phosphate <=> Phosphatidate. Phosphatidate + CoA <=> 1-Acyl-sn-glycerol 3-phosphate + Acyl-CoA (R02241, EC 2.3.1.51). Catalysed by 1-acyl-sn-glycerol-3-phosphate acyltransferase: KZ686_06685, KZ686_15540.
  2,5-Dioxopentanoate <=> 2-Oxoglutarate. 2,5-Dioxopentanoate + NADP+ + H2O <=> 2-Oxoglutarate + NADPH + H+ (R00264, EC 1.2.1.26, 1.2.1.3). Catalysed by aldehyde dehydrogenase (NAD+): KZ686_11950, KZ686_14730, KZ686_21375; 2,5-dioxopentanoate dehydrogenase: KZ686_08155, KZ686_23210.
  (S)-1-Pyrroline-5-carboxylate <=> L-Proline. L-Proline + NAD+ <=> (S)-1-Pyrroline-5-carboxylate + NADH + H+ (R01248, EC 1.5.1.2). Catalysed by pyrroline-5-carboxylate reductase: proC.
  N6-Hydroxy-L-lysine <=> N6-Acetyl-N6-hydroxy-L-lysine. Acetyl-CoA + N6-Hydroxy-L-lysine <=> CoA + N6-Acetyl-N6-hydroxy-L-lysine (R03168, EC 2.3.1.102). Catalysed by acetyl CoA:N6-hydroxylysine acetyl transferase: KZ686_18040.
  D-glycero-alpha-D-manno-Heptose 1,7-bisphosphate <=> D-glycero-alpha-D-manno-Heptose 1-phosphate. D-glycero-alpha-D-manno-Heptose 1,7-bisphosphate + H2O <=> D-glycero-alpha-D-manno-Heptose 1-phosphate + Orthophosphate (R09771, EC 3.1.3.83). Catalysed by D-glycero-D-manno-heptose 1,7-bisphosphate phosphatase: gmhB, KZ686_17365.
  Prephenate <=> 3-(4-Hydroxyphenyl)pyruvate. Prephenate + NAD+ <=> 3-(4-Hydroxyphenyl)pyruvate + CO2 + NADH + H+ (R01728, EC 1.3.1.12). Catalysed by prephenate dehydrogenase: KZ686_07760.
  Prephenate <=> L-Arogenate. Oxaloacetate + L-Arogenate <=> L-Aspartate + Prephenate (R01731, EC 2.6.1.57). Catalysed by aromatic-amino-acid transaminase: KZ686_09050, KZ686_16135.
  Toluene <=> Benzyl alcohol. Benzyl alcohol + 2 Oxidized ferredoxin + H2O <=> Toluene + Oxygen + 2 Reduced ferredoxin + 2 H+ (R02550, EC 1.14.13.-). Catalysed by toluene monooxygenase system protein A: KZ686_10020; toluene monooxygenase system protein B: KZ686_10025; toluene monooxygenase system ferredoxin subunit: KZ686_10030; toluene monooxygenase system protein D: KZ686_10035; toluene monooxygenase system protein E: KZ686_10040; toluene monooxygenase electron transfer component: KZ686_10045.
  L-Arogenate <=> L-Phenylalanine. L-Arogenate <=> L-Phenylalanine + H2O + CO2 (R00691, EC 4.2.1.51, 4.2.1.91). Catalysed by cyclohexadienyl dehydratase: KZ686_11435; chorismate mutase / prephenate dehydratase: pheA.
  UDP-glucuronate <=> UDP-D-xylose. UDP-glucuronate <=> UDP-D-xylose + CO2 (R01384, EC 4.1.1.35). Catalysed by UDP-glucuronate decarboxylase: KZ686_17320.
  N-Acylsphingosine <=> Glucosylceramide. UDP-glucose + N-Acylsphingosine <=> UDP + Glucosylceramide (R01497, EC 2.4.1.80). Catalysed by ceramide glucosyltransferase: hpnI (KZ686_17055).
  UDP-N-acetyl-alpha-D-glucosamine <=> UDP-N-acetyl-D-mannosamine (R00420, EC 5.1.3.14). Catalysed by UDP-N-acetylglucosamine 2-epimerase (non-hydrolysing): wecB (KZ686_06810).
  Hexadecanoic acid <=> Palmitoyl-CoA. ATP + Hexadecanoic acid + CoA <=> AMP + Palmitoyl-CoA + Diphosphate (R01280, EC 6.2.1.3). Catalysed by long-chain-fatty-acid---CoA ligase: KZ686_01440, KZ686_01840, KZ686_03980, KZ686_05110.
  Ubiquinone + NADH + H+ => Ubiquinol + NAD+. Ubiquinone + NADH + H+ + 4 H+ <=> Ubiquinol + NAD+ + 4 H+ (R11945, EC 7.1.1.2). Catalysed by NADH-quinone oxidoreductase subunit A: KZ686_08610; NADH-quinone oxidoreductase subunit B: KZ686_08615; NADH-quinone oxidoreductase subunit C: KZ686_08620; NADH-quinone oxidoreductase subunit D: KZ686_08625; NADH-quinone oxidoreductase subunit E: nuoE (KZ686_08630); NADH-quinone oxidoreductase subunit F: nuoF (KZ686_08635); NADH-quinone oxidoreductase subunit G: nuoG (KZ686_08640); NADH-quinone oxidoreductase subunit H: nuoH (KZ686_08645); NADH-quinone oxidoreductase subunit I: nuoI (KZ686_08650); NADH-quinone oxidoreductase subunit J: KZ686_08655; NADH-quinone oxidoreductase subunit K: nuoK (KZ686_08660); NADH-quinone oxidoreductase subunit L: nuoL (KZ686_08665); NADH-quinone oxidoreductase subunit M: KZ686_08670; NADH-quinone oxidoreductase subunit N: nuoN (KZ686_08675).
  D-Ribose 5-phosphate <=> 5-Phospho-alpha-D-ribose 1-diphosphate. ATP + D-Ribose 5-phosphate <=> AMP + 5-Phospho-alpha-D-ribose 1-diphosphate (R01049, EC 2.7.6.1). Catalysed by ribose-phosphate pyrophosphokinase: KZ686_05685.
  Thiosulfate <=> Sulfate. Thiosulfate + 5 H2O + 8 Ferricytochrome c <=> 2 Sulfate + 8 Ferrocytochrome c + 10 H+ (R10151). Catalysed by L-cysteine S-thiosulfotransferase: soxA (KZ686_02790); L-cysteine S-thiosulfotransferase: soxX (KZ686_02785); S-sulfosulfanyl-L-cysteine sulfohydrolase: soxB (KZ686_02775); sulfane dehydrogenase subunit SoxC: soxC (KZ686_02820); sulfur-oxidizing protein SoxY: soxY (KZ686_02805), KZ686_11295; sulfur-oxidizing protein SoxZ: soxZ (KZ686_02800); S-disulfanyl-L-cysteine oxidoreductase SoxD: KZ686_02815.
  Hydrogen sulfide <=> Sulfur. Hydrogen sulfide + 2 Ferricytochrome c <=> Sulfur + 2 Ferrocytochrome c + 2 H+ (R09499, EC 1.8.2.3). Catalysed by sulfide dehydrogenase [flavocytochrome c] flavoprotein chain: KZ686_02835; cytochrome subunit of sulfide dehydrogenase: KZ686_02840.
  2-Oxoadipate <=> Glutaryl-CoA. 2-Oxoadipate + CoA + NAD+ <=> Glutaryl-CoA + CO2 + NADH + H+ (R01933, EC 1.2.1.-). Catalysed by dihydrolipoyl dehydrogenase: lpdA, KZ686_21195; 2-oxoglutarate dehydrogenase E2 component (dihydrolipoamide succinyltransferase): odhB.
  Malonyl-[acyl-carrier protein] + Hexadecanoyl-[acp] <=> 3-Oxostearoyl-[acp]. Hexadecanoyl-[acp] + Malonyl-[acyl-carrier protein] <=> 3-Oxostearoyl-[acp] + Acyl-carrier protein + CO2 (R07762, EC 2.3.1.179, 2.3.1.41). Catalysed by 3-oxoacyl-[acyl-carrier-protein] synthase I: KZ686_22375; 3-oxoacyl-[acyl-carrier-protein] synthase II: fabF.
  3-Oxostearoyl-[acp] <=> (3R)-3-Hydroxyoctadecanoyl-[acyl-carrier protein]. 3-Oxostearoyl-[acp] + NADPH + H+ <=> (3R)-3-Hydroxyoctadecanoyl-[acyl-carrier protein] + NADP+ (R07763, EC 1.1.1.100). Catalysed by 3-oxoacyl-[acyl-carrier protein] reductase: fabG, KZ686_01890, KZ686_08055, KZ686_12035, KZ686_23470, KZ686_25205, KZ686_25370.
  (3R)-3-Hydroxyoctadecanoyl-[acyl-carrier protein] <=> (2E)-Octadecenoyl-[acp]. (3R)-3-Hydroxyoctadecanoyl-[acyl-carrier protein] <=> (2E)-Octadecenoyl-[acp] + H2O (R07764, EC 2.3.1.-, 4.2.1.-). Catalysed by 3-hydroxyacyl-[acyl-carrier-protein] dehydratase: fabZ.
  (2E)-Octadecenoyl-[acp] <=> Octadecanoyl-[acyl-carrier protein]. (2E)-Octadecenoyl-[acp] + NADH + H+ <=> Octadecanoyl-[acyl-carrier protein] + NAD+ (R07765, EC 1.3.1.9). Catalysed by enoyl-[acyl-carrier protein] reductase I: fabI.
  Octanoic acid <=> [Lipoyl-carrier protein E2]-N6-octanoyl-L-lysine. ATP + Octanoic acid + Lipoyl-carrier protein E2 <=> [Lipoyl-carrier protein E2]-N6-octanoyl-L-lysine + AMP + Diphosphate (R12429, EC 6.3.1.20). Catalysed by lipoate---protein ligase: KZ686_20660.
  Retinol <=> Retinal. Retinol + NAD+ <=> Retinal + NADH + H+ (R02124, EC 1.1.1.1). Catalysed by S-(hydroxymethyl)glutathione dehydrogenase / alcohol dehydrogenase: KZ686_16825, KZ686_19595; alcohol dehydrogenase, propanol-preferring: KZ686_11605.
  CoA <=> Acyl-carrier protein. CoA + Apo-[acyl-carrier protein] <=> Adenosine 3',5'-bisphosphate + Acyl-carrier protein (R01625, EC 2.7.8.7). Catalysed by holo-[acyl-carrier protein] synthase: acpS (KZ686_13955).
  Acetyl-CoA <=> Malonyl-CoA. Malonyl-CoA <=> Acetyl-CoA + CO2 (R00233, EC 4.1.1.9). Catalysed by malonyl-CoA decarboxylase: KZ686_06380.
  Acetoacetyl-CoA <=> Acetoacetate. Succinyl-CoA + Acetoacetate <=> Succinate + Acetoacetyl-CoA (R00410, EC 2.8.3.5). Catalysed by 3-oxoacid CoA-transferase subunit A: KZ686_09515; 3-oxoacid CoA-transferase subunit B: KZ686_09520.
  Acetoacetyl-CoA <=> Acetoacetate. ATP + Acetoacetate + CoA <=> AMP + Diphosphate + Acetoacetyl-CoA (R01357, EC 6.2.1.16). Catalysed by acetoacetyl-CoA synthetase: KZ686_07015.
  Acetoacetyl-CoA <=> (S)-3-Hydroxybutanoyl-CoA. (S)-3-Hydroxybutanoyl-CoA + NADP+ <=> Acetoacetyl-CoA + NADPH + H+ (R01976, EC 1.1.1.157). Catalysed by 3-hydroxybutyryl-CoA dehydrogenase: KZ686_05095, KZ686_08845.
  (R)-3-Hydroxybutanoyl-CoA <=> Poly-beta-hydroxybutyrate. n (R)-3-Hydroxybutanoyl-CoA <=> Poly-beta-hydroxybutyrate + n CoA (R04254, EC 2.3.1.304). Catalysed by poly[(R)-3-hydroxyalkanoate] polymerase subunit PhaC: phaC (KZ686_10375).
  Poly-beta-hydroxybutyrate <=> (R)-3-((R)-3-Hydroxybutanoyloxy)butanoate. Poly-beta-hydroxybutyrate + H2O <=> Poly[(R)-3-hydroxybutanoate]x + (R)-3-((R)-3-Hydroxybutanoyloxy)butanoate (R05118, EC 3.1.1.75). Catalysed by poly(3-hydroxybutyrate) depolymerase: phaZ (KZ686_07890), phaZ (KZ686_09045), KZ686_19560.
  (R)-3-((R)-3-Hydroxybutanoyloxy)butanoate <=> (R)-3-Hydroxybutanoate. (R)-3-((R)-3-Hydroxybutanoyloxy)butanoate + H2O <=> 2 (R)-3-Hydroxybutanoate (R00048, EC 3.1.1.22). Catalysed by hydroxybutyrate-dimer hydrolase: KZ686_12605.
  3-Oxopropanoate <=> beta-Alanine. L-Alanine + 3-Oxopropanoate <=> Pyruvate + beta-Alanine (R00907, EC 2.6.1.18). Catalysed by beta-alanine--pyruvate transaminase: KZ686_05065.
  3-Oxopropanoate <=> beta-Alanine. beta-Alanine + 2-Oxoglutarate <=> 3-Oxopropanoate + L-Glutamate (R00908, EC 2.6.1.19). Catalysed by 4-aminobutyrate aminotransferase: KZ686_18480.
  Propanoyl-CoA <=> Propanoyl phosphate. Propanoyl-CoA + Orthophosphate <=> Propanoyl phosphate + CoA (R00921, EC 2.3.1.8). Catalysed by phosphate acetyltransferase: pta.
  Methylmalonate <=> (R)-Methylmalonyl-CoA. Methylmalonate + CoA + ATP <=> (R)-Methylmalonyl-CoA + AMP + Diphosphate (R03383, EC 6.2.1.-). Catalysed by malonyl-CoA/methylmalonyl-CoA synthetase: KZ686_06395.
  Propanoyl-CoA <=> 2-Methylacetoacetyl-CoA. Propanoyl-CoA + Acetyl-CoA <=> CoA + 2-Methylacetoacetyl-CoA (R00927, EC 2.3.1.16). Catalysed by acetyl-CoA acyltransferase: KZ686_10935, KZ686_06110.
  2,5-Dichloro-4-oxohex-2-enedioate <=> 2,5-Dichloro-carboxymethylenebut-2-en-4-olide. 2,5-Dichloro-carboxymethylenebut-2-en-4-olide + H2O <=> 2,5-Dichloro-4-oxohex-2-enedioate (R06835, EC 3.1.1.45). Catalysed by carboxymethylenebutenolidase: KZ686_14620, KZ686_19210.
  L-Glutamate <=> L-Glutamine. L-Glutamine + H2O <=> L-Glutamate + Ammonia (R00256, EC 3.5.1.38, 6.3.5.5). Catalysed by carbamoyl-phosphate synthase large subunit: carB; carbamoyl-phosphate synthase small subunit: carA; glutamin-(asparagin-)ase: KZ686_19645.
  L-Glutamate <=> D-Glutamate (R00260, EC 5.1.1.3). Catalysed by glutamate racemase: murI (KZ686_13855).
  2-Oxoglutarate <=> L-Glutamate. 2 L-Glutamate + NADP+ <=> L-Glutamine + 2-Oxoglutarate + NADPH + H+ (R00114, EC 1.4.1.13). Catalysed by glutamate synthase (NADPH) large chain: KZ686_02150; glutamate synthase (NADPH) small chain: KZ686_02145.
  L-Glutamate <=> (S)-1-Pyrroline-5-carboxylate. (S)-1-Pyrroline-5-carboxylate + NAD+ + 2 H2O <=> L-Glutamate + NADH + H+ (R00707, EC 1.2.1.88). Catalysed by RHH-type transcriptional regulator, proline utilization regulon repressor / proline dehydrogenase / delta 1-pyrroline-5-carboxylate dehydrogenase: putA.
  2-Oxoglutarate <=> L-Glutamate. L-Glutamate + NAD+ + H2O <=> 2-Oxoglutarate + Ammonia + NADH + H+ (R00243, EC 1.4.1.2, 1.4.1.3). Catalysed by glutamate dehydrogenase (NAD(P)+): KZ686_06160; glutamate dehydrogenase: KZ686_09670.
  Glyoxylate <=> 2-Hydroxy-3-oxopropanoate. 2 Glyoxylate <=> 2-Hydroxy-3-oxopropanoate + CO2 (R00013, EC 4.1.1.47). Catalysed by tartronate-semialdehyde synthase: gcl (KZ686_02920).
  Glyoxylate <=> Glycolate. Glycolate + NADP+ <=> Glyoxylate + NADPH + H+ (R00465, EC 1.1.1.79). Catalysed by glyoxylate/hydroxypyruvate/2-ketogluconate reductase: KZ686_14110; glyoxylate/hydroxypyruvate reductase: KZ686_04425.
  L-erythro-4-Hydroxyglutamate <=> L-1-Pyrroline-3-hydroxy-5-carboxylate. L-1-Pyrroline-3-hydroxy-5-carboxylate + NAD+ + 2 H2O <=> L-erythro-4-Hydroxyglutamate + NADH + H+ (R04444, EC 1.2.1.88). Catalysed by RHH-type transcriptional regulator, proline utilization regulon repressor / proline dehydrogenase / delta 1-pyrroline-5-carboxylate dehydrogenase: putA.
  L-erythro-4-Hydroxyglutamate <=> L-1-Pyrroline-3-hydroxy-5-carboxylate. L-1-Pyrroline-3-hydroxy-5-carboxylate + NADP+ + 2 H2O <=> L-erythro-4-Hydroxyglutamate + NADPH + H+ (R04445, EC 1.2.1.88). Catalysed by RHH-type transcriptional regulator, proline utilization regulon repressor / proline dehydrogenase / delta 1-pyrroline-5-carboxylate dehydrogenase: putA.
  L-erythro-4-Hydroxyglutamate <=> L-4-Hydroxyglutamate semialdehyde. L-erythro-4-Hydroxyglutamate + NADH + H+ <=> L-4-Hydroxyglutamate semialdehyde + NAD+ + H2O (R05051, EC 1.2.1.88). Catalysed by RHH-type transcriptional regulator, proline utilization regulon repressor / proline dehydrogenase / delta 1-pyrroline-5-carboxylate dehydrogenase: putA.
  (4R)-4-Hydroxy-2-oxoglutarate <=> L-erythro-4-Hydroxyglutamate. D-Aspartate + (4R)-4-Hydroxy-2-oxoglutarate <=> Oxaloacetate + L-erythro-4-Hydroxyglutamate (R05053, EC 2.6.1.21). Catalysed by D-alanine transaminase: KZ686_21170.
  Glyoxylate <=> Glycolate. Glycolate + Acceptor <=> Glyoxylate + Reduced acceptor (R00476, EC 1.1.99.14). Catalysed by glycolate dehydrogenase FAD-linked subunit: KZ686_00705; glycolate dehydrogenase FAD-binding subunit: glcE; glycolate dehydrogenase iron-sulfur subunit: glcF.
  L-Serine + Glyoxylate <=> Glycine + Hydroxypyruvate. L-Serine + Pyruvate <=> Hydroxypyruvate + L-Alanine (R00585, EC 2.6.1.51). Catalysed by alanine-glyoxylate transaminase / serine-glyoxylate transaminase / serine-pyruvate transaminase: KZ686_08100.
  Hydroxypyruvate <=> 2-Hydroxy-3-oxopropanoate (R01394, EC 5.3.1.22). Catalysed by hydroxypyruvate isomerase: hyi (KZ686_02925).
  Glycine <=> L-Threonine. L-Threonine <=> Glycine + Acetaldehyde (R00751, EC 4.1.2.48). Catalysed by threonine aldolase: KZ686_14685.
  D-Threonine <=> Glycine. D-Threonine <=> Glycine + Acetaldehyde (R08195, EC 4.1.2.42). Catalysed by D-threonine aldolase: KZ686_16900.
  Acetate <=> Acetyl-CoA. ATP + Acetate + CoA <=> ADP + Acetyl-CoA + Orthophosphate (R00229, EC 6.2.1.13). Catalysed by acetate---CoA ligase (ADP-forming): KZ686_00255, KZ686_04745, KZ686_12115, KZ686_19365, KZ686_21525, KZ686_25170.
  Acetate <=> Acetyl adenylate. ATP + Acetate <=> Diphosphate + Acetyl adenylate (R00316, EC 6.2.1.1). Catalysed by acetyl-CoA synthetase: KZ686_09240, acs.
  Acetyl adenylate <=> Acetyl-CoA. Acetyl adenylate + CoA <=> AMP + Acetyl-CoA (R00236, EC 6.2.1.1). Catalysed by acetyl-CoA synthetase: KZ686_09240, acs.
  Acetaldehyde <=> Acetate. Acetaldehyde + NAD+ + H2O <=> Acetate + NADH + H+ (R00710, EC 1.2.1.3). Catalysed by aldehyde dehydrogenase (NAD+): KZ686_11950, KZ686_14730, KZ686_21375.
  Acetaldehyde <=> Acetate. Acetaldehyde + NADP+ + H2O <=> Acetate + NADPH + H+ (R00711, EC 1.2.1.-). Catalysed by aldehyde dehydrogenase: KZ686_11330.
